Path2Models BMID000000141688: Various types of N-glycan biosynthesis
Organism: Mus musculus
18 reactions and 31 genes.
The model assigns no subsystems; reactions are grouped by the KEGG pathway of their KEGG reaction, so a group may be only a fragment of its pathway. Arrows are two-way because the pipeline did not curate directions.

1. UDP-galactose:N-acetyl-beta-D-glucosaminylglycopeptide beta-1,4-galactosyltransferase (MNXR59990_i), EC 2.4.1.38
   2 UDP + MNXM9272 ⇌ 2 UDP-alpha-D-galactose + MNXM9279  (intracellular)
   Genes: B4galt1 or B4galt2 or B4galt3
   KEGG R05989

2. MNXR59989_i, EC 2.4.1.68
   GDP-beta-L-fucose(2-) + MNXM4136 ⇌ GDP(2-) + MNXM9279  (intracellular)
   Genes: Fut8
   KEGG R05988

3. glycosyl transferase family 1 protein (MNXR60021_i), EC 2.4.1.131
   GDP-alpha-D-mannose + MNXM9326 ⇌ GDP(2-) + (alpha-D-Mannosyl)4-beta-D-mannosyl-diacetylchitobiosyldiphosphodolichol  (intracellular)
   Genes: Alg11
   KEGG R06128

4. R06258_c (MNXR36296_i), EC 2.4.1.258
   Dolichyl phosphate + MNXM9262 ⇌ Dolichyl phosphate D-mannose + (alpha-D-Mannosyl)4-beta-D-mannosyl-diacetylchitobiosyldiphosphodolichol  (intracellular)
   Genes: Alg3
   KEGG R06258

5. MNXR36298_i, EC 2.4.1.260
   Dolichyl phosphate + MNXM9273 ⇌ Dolichyl phosphate D-mannose + MNXM9265  (intracellular)
   Genes: Alg12
   KEGG R06260

6. R06261_c (MNXR36299_i), EC 2.4.1.261
   Dolichyl phosphate D-mannose + MNXM9273 ⇌ (alpha-D-Mannosyl)8-beta-D-mannosyl-diacetylchitobiosyldiphosphodolichol + Dolichyl phosphate  (intracellular)
   Genes: Alg9
   KEGG R06261

7. GDPmannose:glycolipid 1,3-alpha-D-mannosyltransferase (MNXR59757_i), EC 2.4.1.132
   GDP(2-) + alpha-D-Mannosyl-beta-D-mannosyl-diacetylchitobiosyldiphosphodolichol ⇌ beta-D-Mannosyldiacetylchitobiosyldiphosphodolichol + GDP-alpha-D-mannose  (intracellular)
   Genes: Alg2
   KEGG R05002, R05973

8. GDPmannose:chitobiosyldiphosphodolichol beta-D-mannosyltransferase (MNXR59659_i), EC 2.4.1.142
   GDP(2-) + beta-D-Mannosyldiacetylchitobiosyldiphosphodolichol ⇌ N,N'-Diacetylchitobiosyldiphosphodolichol + GDP-alpha-D-mannose  (intracellular)
   Genes: Alg1
   KEGG R04502, R05972

9. UDP-N-acetyl-D-glucosamine:N-acetyl-D-glucosaminyl diphosphodolichol N-acetyl-D-glucosaminyltransferase (MNXR59657_i), EC 2.4.1.141
   H(+) + UDP + N,N'-Diacetylchitobiosyldiphosphodolichol ⇌ UDP-N-acetyl-alpha-D-glucosamine(2-) + N-Acetyl-D-glucosaminyldiphosphodolichol  (intracellular)
   Genes: Alg14 or Glt28d2 or Alg13
   KEGG R04494, R05970

10. MNXR59986_i, EC 2.4.1.143
   UDP + MNXM4136 ⇌ UDP-N-acetyl-alpha-D-glucosamine(2-) + MNXM7900  (intracellular)
   Genes: Mgat2
   KEGG R05985

11. R05984_c (MNXR16408_i), EC 3.2.1.114
   2 H2O + MNXM9313 ⇌ 2 D-mannopyranose + MNXM7900  (intracellular)
   Genes: Man2a2 or Man2a1
   KEGG R05984

12. R05982_c (MNXR16406_i), EC 3.2.1.113
   4 H2O + MNXM6479 ⇌ 4 D-mannopyranose + MNXM9328  (intracellular)
   Genes: Man1a or Man1a2 or Man1b1 or Man1c1
   KEGG R05982

13. R05983_c (MNXR59985_i), EC 2.4.1.101
   UDP + MNXM9313 ⇌ UDP-N-acetyl-alpha-D-glucosamine(2-) + MNXM9328  (intracellular)
   Genes: Mgat1
   KEGG R05983

14. MNXR59988_i, EC 2.4.1.145
   UDP + MNXM9270 ⇌ MNXM4136 + UDP-N-acetyl-alpha-D-glucosamine(2-)  (intracellular)
   Genes: Mgat4b or Mgat4a or Mgat4d
   KEGG R05987

15. alpha 1,2-mannosyloligosaccharide alpha-D-mannohydrolase (MNXR16845_i), EC 3.2.1.113
   H2O + MNXM6479 ⇌ D-mannopyranose + MNXM7899  (intracellular)
   Genes: Man1a or Man1a2 or Man1b1 or Man1c1
   KEGG R06722

16. GDP-mannose:glycolipid 1,2-alpha-D-mannosyltransferase (MNXR60020_i), EC 2.4.1.131
   GDP-alpha-D-mannose + MNXM9296 ⇌ GDP(2-) + MNXM9326  (intracellular)
   Genes: Alg11
   KEGG R06127

17. GDP-D-mannose:D-Man-alpha-(1->3)-D-Man-beta-(1->4)-D-GlcNAc-beta-(1->4)-D-GlcNAc-diphosphodolichol alpha-6-mannosyltransferase (MNXR60052_i), EC 2.4.1.257
   GDP(2-) + MNXM9296 ⇌ alpha-D-Mannosyl-beta-D-mannosyl-diacetylchitobiosyldiphosphodolichol + GDP-alpha-D-mannose  (intracellular)
   Genes: Alg2
   KEGG R06238

18. R05976_c (MNXR36248_i), EC 2.4.99.18
   Dolichyl diphosphate + MNXM9288 ⇌ Protein asparagine + MNXM9308  (intracellular)
   Genes: Stt3a or Stt3b or Rpn1 or Dad1 or Ddost or Rpn2 or Tusc3
   KEGG R05976

Genes: Alg14, Glt28d2, Alg13, Alg12, Alg3, Fut8, B4galt1, B4galt2, B4galt3, Mgat2, Man2a2, Man2a1, Man1a, Man1a2, Man1b1, Man1c1, Mgat4b, Mgat4a, Mgat4d, Alg11, Stt3a, Stt3b, Rpn1, Dad1, Ddost, Rpn2, Tusc3, Alg2, Alg1, Alg9, Mgat1